Carbon metabolism - Clavibacter michiganensis subsp. michiganensis
KEGG pathway cmi01200
Organism: Clavibacter michiganensis subsp. michiganensis (Prokaryotes > Bacteria > Actinomycetota > Clavibacter)
Derived from the reference map by orthology, which does not show that the pathway is active here.
Class: Pathway map

[Pentose phosphate pathway (Pentose phosphate cycle) (module M00004, complete in this genome)]
1. beta-D-Glucose 6-phosphate => D-Glucono-1,5-lactone 6-phosphate. beta-D-Glucose 6-phosphate + NADP+ <=> D-Glucono-1,5-lactone 6-phosphate + NADPH + H+ (R02736, EC 1.1.1.363, 1.1.1.49). Catalysed by glucose-6-phosphate 1-dehydrogenase: zwfB (CMM_1074), zwfA1 (CMM_1519), zwfA2 (CMM_1737). Alternatively: beta-D-Glucose 6-phosphate + NAD+ <=> D-Glucono-1,5-lactone 6-phosphate + NADH + H+ (R10907, EC 1.1.1.363). Catalysed by glucose-6-phosphate 1-dehydrogenase: zwfB, zwfA1, zwfA2.
2. D-Glucono-1,5-lactone 6-phosphate => 6-Phospho-D-gluconate. D-Glucono-1,5-lactone 6-phosphate + H2O <=> 6-Phospho-D-gluconate (R02035, EC 3.1.1.31). Catalysed by 6-phosphogluconolactonase: pglA (CMM_1739).
3. 6-Phospho-D-gluconate => D-Ribulose 5-phosphate. 6-Phospho-D-gluconate + NADP+ <=> D-Ribulose 5-phosphate + CO2 + NADPH + H+ (R01528, EC 1.1.1.44). Catalysed by 6-phosphogluconate dehydrogenase: gndA1 (CMM_0003), gndA2 (CMM_2272). Alternatively: 6-Phospho-D-gluconate + NAD+ <=> D-Ribulose 5-phosphate + CO2 + NADH + H+ (R10221, EC 1.1.1.343). Catalysed by 6-phosphogluconate dehydrogenase: gndA1, gndA2.
4. D-Ribulose 5-phosphate <=> D-Xylulose 5-phosphate (R01529, EC 5.1.3.1). Catalysed by ribulose-phosphate 3-epimerase: rpeA (CMM_1773).
5. From the product of step 3: D-Ribulose 5-phosphate <=> D-Ribose 5-phosphate. D-Ribose 5-phosphate <=> D-Ribulose 5-phosphate (R01056, EC 5.3.1.6). Catalysed by ribose 5-phosphate isomerase B: rpiB (CMM_0787), rpiA (CMM_1459).
6. D-Ribose 5-phosphate + D-Xylulose 5-phosphate <=> Sedoheptulose 7-phosphate + D-Glyceraldehyde 3-phosphate. Sedoheptulose 7-phosphate + D-Glyceraldehyde 3-phosphate <=> D-Ribose 5-phosphate + D-Xylulose 5-phosphate (R01641, EC 2.2.1.1). Catalysed by transketolase: tktA (CMM_1734).
7. Sedoheptulose 7-phosphate + D-Glyceraldehyde 3-phosphate <=> D-Erythrose 4-phosphate + D-Fructose 6-phosphate (R08575, EC 2.2.1.2). Catalysed by transaldolase: talA (CMM_1735).
8. D-Erythrose 4-phosphate + D-Xylulose 5-phosphate <=> D-Fructose 6-phosphate + D-Glyceraldehyde 3-phosphate. D-Fructose 6-phosphate + D-Glyceraldehyde 3-phosphate <=> D-Erythrose 4-phosphate + D-Xylulose 5-phosphate (R01067, EC 2.2.1.1). Catalysed by transketolase: tktA.
9. D-Fructose 6-phosphate <=> alpha-D-Glucose 6-phosphate. alpha-D-Glucose 6-phosphate <=> D-Fructose 6-phosphate (R13199, EC 5.3.1.9). Catalysed by glucose-6-phosphate isomerase: pgiA (CMM_1736).
10. alpha-D-Glucose 6-phosphate <=> beta-D-Glucose 6-phosphate (R02739, EC 5.3.1.9). Catalysed by glucose-6-phosphate isomerase: pgiA.

[Glycolysis (Embden-Meyerhof pathway), glucose => pyruvate (module M00001, complete in this genome)]
1. alpha-D-Glucose => alpha-D-Glucose 6-phosphate. ATP + alpha-D-Glucose <=> ADP + alpha-D-Glucose 6-phosphate (R01786, EC 2.7.1.2). Catalysed by glucokinase: CMM_2137; glucokinase: glkA (CMM_1876). Alternatively: Polyphosphate + alpha-D-Glucose <=> Polyphosphate + alpha-D-Glucose 6-phosphate (R02189, EC 2.7.1.63). Catalysed by polyphosphate glucokinase: ppgK1 (CMM_1631), ppgK2 (CMM_2953).
2. alpha-D-Glucose 6-phosphate <=> D-Fructose 6-phosphate. Reaction R13199 (pgiA), as in step 9 of module M00004.
3. D-Fructose 6-phosphate => D-Fructose 1,6-bisphosphate. ATP + D-Fructose 6-phosphate <=> ADP + D-Fructose 1,6-bisphosphate (R00756, EC 2.7.1.11). Catalysed by ATP-dependent phosphofructokinase / diphosphate-dependent phosphofructokinase: pfkA (CMM_0604).
4. D-Fructose 1,6-bisphosphate <=> Glycerone phosphate + D-Glyceraldehyde 3-phosphate (R01068, EC 4.1.2.13). Catalysed by fructose-bisphosphate aldolase, class II: fbaA (CMM_2226).
5. Glycerone phosphate <=> D-Glyceraldehyde 3-phosphate. D-Glyceraldehyde 3-phosphate <=> Glycerone phosphate (R01015, EC 5.3.1.1). Catalysed by triosephosphate isomerase (TIM): tpiB (CMM_0786), tpiA (CMM_1742).
6. D-Glyceraldehyde 3-phosphate <=> 3-Phospho-D-glyceroyl phosphate. D-Glyceraldehyde 3-phosphate + Orthophosphate + NAD+ <=> 3-Phospho-D-glyceroyl phosphate + NADH + H+ (R01061, EC 1.2.1.12). Catalysed by glyceraldehyde 3-phosphate dehydrogenase (phosphorylating): gapA (CMM_1744).
7. 3-Phospho-D-glyceroyl phosphate <=> 3-Phospho-D-glycerate. ATP + 3-Phospho-D-glycerate <=> ADP + 3-Phospho-D-glyceroyl phosphate (R01512, EC 2.7.2.3). Catalysed by phosphoglycerate kinase: pgkA (CMM_1743).
8. 3-Phospho-D-glycerate <=> 2-Phospho-D-glycerate. 2-Phospho-D-glycerate <=> 3-Phospho-D-glycerate (R01518, EC 5.4.2.11). Catalysed by 2,3-bisphosphoglycerate-dependent phosphoglycerate mutase: gpmA (CMM_2495).
9. 2-Phospho-D-glycerate <=> Phosphoenolpyruvate. 2-Phospho-D-glycerate <=> Phosphoenolpyruvate + H2O (R00658, EC 4.2.1.11). Catalysed by enolase 1/2/3: enoA (CMM_2263).
10. Phosphoenolpyruvate => Pyruvate. ATP + Pyruvate <=> ADP + Phosphoenolpyruvate (R00200, EC 2.7.1.40). Catalysed by pyruvate kinase: pykA (CMM_1758).

[Citrate cycle (TCA cycle, Krebs cycle) (module M00009, complete in this genome)]
1. Acetyl-CoA + Oxaloacetate <=> Citrate. Citrate + CoA <=> Acetyl-CoA + H2O + Oxaloacetate (R00351, EC 2.3.3.1, 2.3.3.5). Catalysed by citrate synthase: gltA2 (CMM_2171); 2-methylcitrate synthase: gltA1 (CMM_2371).
2. Citrate => Isocitrate. Citrate <=> cis-Aconitate + H2O (R01325, EC 4.2.1.3). Catalysed by aconitate hydratase A / 2-methylisocitrate dehydratase: acnA (CMM_1659). Then: Isocitrate <=> cis-Aconitate + H2O (R01900, EC 4.2.1.3). Catalysed by aconitate hydratase A / 2-methylisocitrate dehydratase: acnA. Alternatively: Citrate <=> Isocitrate (R01324, EC 4.2.1.3). Catalysed by aconitate hydratase A / 2-methylisocitrate dehydratase: acnA.
3. Isocitrate => 2-Oxoglutarate. Isocitrate + NADP+ <=> Oxalosuccinate + NADPH + H+ (R01899, EC 1.1.1.42). Catalysed by isocitrate dehydrogenase: icdA (CMM_2537). Then: Oxalosuccinate <=> 2-Oxoglutarate + CO2 (R00268, EC 1.1.1.42). Catalysed by isocitrate dehydrogenase: icdA. Alternatively: Isocitrate + NADP+ <=> 2-Oxoglutarate + CO2 + NADPH + H+ (R00267, EC 1.1.1.42). Catalysed by isocitrate dehydrogenase: icdA.
4. 2-Oxoglutarate + Enzyme N6-(lipoyl)lysine => [Dihydrolipoyllysine-residue succinyltransferase] S-succinyldihydrolipoyllysine. 2-Oxoglutarate + Thiamin diphosphate <=> 3-Carboxy-1-hydroxypropyl-ThPP + CO2 (R00621, EC 1.2.4.2). Catalysed by multifunctional 2-oxoglutarate metabolism enzyme: sucA (CMM_1322). Then: 3-Carboxy-1-hydroxypropyl-ThPP + Enzyme N6-(lipoyl)lysine <=> [Dihydrolipoyllysine-residue succinyltransferase] S-succinyldihydrolipoyllysine + Thiamin diphosphate (R03316, EC 1.2.4.2). Catalysed by multifunctional 2-oxoglutarate metabolism enzyme: sucA. Alternatively: 2-Oxoglutarate + Enzyme N6-(lipoyl)lysine <=> [Dihydrolipoyllysine-residue succinyltransferase] S-succinyldihydrolipoyllysine + CO2 (R01700, EC 1.2.4.2). Catalysed by multifunctional 2-oxoglutarate metabolism enzyme: sucA.
5. [Dihydrolipoyllysine-residue succinyltransferase] S-succinyldihydrolipoyllysine => Succinyl-CoA + Enzyme N6-(dihydrolipoyl)lysine. Succinyl-CoA + Enzyme N6-(dihydrolipoyl)lysine <=> CoA + [Dihydrolipoyllysine-residue succinyltransferase] S-succinyldihydrolipoyllysine (R02570, EC 2.3.1.61). Catalysed by multifunctional 2-oxoglutarate metabolism enzyme: sucA.
6. Enzyme N6-(dihydrolipoyl)lysine => Enzyme N6-(lipoyl)lysine. Enzyme N6-(dihydrolipoyl)lysine + NAD+ <=> Enzyme N6-(lipoyl)lysine + NADH + H+ (R07618, EC 1.8.1.4). Catalysed by dihydrolipoyl dehydrogenase: lpdB (CMM_1642).
7. Succinyl-CoA <=> Succinate. ATP + Succinate + CoA <=> ADP + Orthophosphate + Succinyl-CoA (R00405, EC 6.2.1.5). Catalysed by succinyl-CoA synthetase alpha subunit: sucD (CMM_2547); succinyl-CoA synthetase beta subunit: sucC (CMM_2548).
8. Succinate <=> Fumarate. Quinone + Succinate <=> Hydroquinone + Fumarate (R02164, EC 1.3.5.1). Catalysed by succinate dehydrogenase flavoprotein subunit: CMM_0970; succinate dehydrogenase iron-sulfur subunit: sdhB (CMM_0969); succinate dehydrogenase cytochrome b subunit: sdhC (CMM_0972); succinate dehydrogenase membrane anchor subunit: sdhD (CMM_0971).
9. Fumarate <=> (S)-Malate. (S)-Malate <=> Fumarate + H2O (R01082, EC 4.2.1.2). Catalysed by fumarate hydratase, class II: fumC (CMM_2233).
10. (S)-Malate => Oxaloacetate. (S)-Malate + Quinone <=> Oxaloacetate + Hydroquinone (R00361, EC 1.1.5.4). Catalysed by malate dehydrogenase (quinone): mqoA (CMM_0904).

[Methylcitrate cycle (module M00982, complete in this genome)]
1. Oxaloacetate + Propanoyl-CoA <=> 2-Methylcitrate. 2-Methylcitrate + CoA <=> Propanoyl-CoA + Oxaloacetate + H2O (R00931, EC 2.3.3.5). Catalysed by 2-methylcitrate synthase: gltA1.
2. 2-Methylcitrate => 2-Methyl-trans-aconitate. Reaction R11263. No gene is listed for this step.
3. 2-Methyl-trans-aconitate => (Z)-But-2-ene-1,2,3-tricarboxylate. Reaction R11264. No gene is listed for this step.
  Alternative to steps 2-3: 2-Methylcitrate => (Z)-But-2-ene-1,2,3-tricarboxylate. 2-Methylcitrate <=> (Z)-But-2-ene-1,2,3-tricarboxylate + H2O (R04424, EC 4.2.1.79). Catalysed by 2-methylcitrate dehydratase: prpD (CMM_2380).
4. (Z)-But-2-ene-1,2,3-tricarboxylate <=> (2S,3R)-3-Hydroxybutane-1,2,3-tricarboxylate. (2S,3R)-3-Hydroxybutane-1,2,3-tricarboxylate <=> (Z)-But-2-ene-1,2,3-tricarboxylate + H2O (R04425, EC 4.2.1.99). Catalysed by aconitate hydratase A / 2-methylisocitrate dehydratase: acnA.
5. (2S,3R)-3-Hydroxybutane-1,2,3-tricarboxylate <=> Succinate. (2S,3R)-3-Hydroxybutane-1,2,3-tricarboxylate <=> Pyruvate + Succinate (R00409, EC 4.1.3.30). Catalysed by methylisocitrate lyase: prpB (CMM_2379).
6. Succinate <=> Fumarate. Reaction R02164 (CMM_0970, sdhB, sdhC, sdhD), as in step 8 of module M00009.
7. Fumarate <=> (S)-Malate. Reaction R01082 (fumC), as in step 9 of module M00009.
8. (S)-Malate => Oxaloacetate. Reaction R00361 (mqoA), as in step 10 of module M00009.

[Formaldehyde assimilation, ribulose monophosphate pathway (module M00345, complete in this genome)]
1. D-Ribulose 5-phosphate + Formaldehyde <=> D-arabino-Hex-3-ulose 6-phosphate (R05338, EC 4.1.2.43). Catalysed by 3-hexulose-6-phosphate synthase: sgaH (CMM_1123).
2. D-arabino-Hex-3-ulose 6-phosphate <=> D-Fructose 6-phosphate (R05339, EC 5.3.1.27). Catalysed by 6-phospho-3-hexuloisomerase: CMM_1124.
3. D-Fructose 6-phosphate => D-Fructose 1,6-bisphosphate. Reaction R00756 (pfkA), as in step 3 of module M00001.
4. D-Fructose 1,6-bisphosphate <=> D-Glyceraldehyde 3-phosphate. Reaction R01068 (fbaA), as in step 4 of module M00001.

[Glycine cleavage system (module M00621, complete in this genome)]
1. Glycine + Lipoylprotein <=> [Protein]-S8-aminomethyldihydrolipoyllysine + CO2 (R03425, EC 1.4.4.2). Catalysed by glycine cleavage system P protein (glycine dehydrogenase): gcvP (CMM_2195).
2. [Protein]-S8-aminomethyldihydrolipoyllysine + Tetrahydrofolate <=> Dihydrolipoylprotein + 5,10-Methylenetetrahydrofolate + Ammonia (R04125, EC 2.1.2.10). Catalysed by glycine cleavage system T protein (aminomethyltransferase): gcvT (CMM_2197).
3. Dihydrolipoylprotein => Lipoylprotein. Dihydrolipoylprotein + NAD+ <=> Lipoylprotein + NADH + H+ (R03815, EC 1.8.1.4). Catalysed by dihydrolipoyl dehydrogenase: lpdB.
4. From the substrate of step 2: Glycine + Tetrahydrofolate => Ammonia + 5,10-Methylenetetrahydrofolate. Glycine + Tetrahydrofolate + NAD+ <=> 5,10-Methylenetetrahydrofolate + Ammonia + CO2 + NADH + H+ (R01221, EC 1.4.1.27). Catalysed by glycine cleavage system P protein (glycine dehydrogenase): gcvP; dihydrolipoyl dehydrogenase: lpdB; glycine cleavage system T protein (aminomethyltransferase): gcvT; glycine cleavage system H protein: gcvH (CMM_2196).

[Serine biosynthesis, glycerate-3P => serine (module M00020, complete in this genome)]
1. 3-Phospho-D-glycerate => 3-Phosphonooxypyruvate. 3-Phospho-D-glycerate + NAD+ <=> 3-Phosphonooxypyruvate + NADH + H+ (R01513, EC 1.1.1.95). Catalysed by D-3-phosphoglycerate dehydrogenase / 2-oxoglutarate reductase: serA (CMM_1100).
2. 3-Phosphonooxypyruvate => O-Phospho-L-serine. O-Phospho-L-serine + 2-Oxoglutarate <=> 3-Phosphonooxypyruvate + L-Glutamate (R04173, EC 2.6.1.52). Catalysed by phosphoserine aminotransferase: serC (CMM_2469).
3. O-Phospho-L-serine => L-Serine. O-Phospho-L-serine + H2O <=> L-Serine + Orthophosphate (R00582, EC 3.1.3.3). Catalysed by phosphoserine phosphatase: serB2 (CMM_1720).

[Cysteine biosynthesis, serine => cysteine (module M00021, complete in this genome)]
1. L-Serine => O-Acetyl-L-serine. L-Serine + Acetyl-CoA <=> O-Acetyl-L-serine + CoA (R00586, EC 2.3.1.30). Catalysed by serine O-acetyltransferase: cysE (CMM_0654), wcmM (CMM_1607).
2. O-Acetyl-L-serine + Hydrogen sulfide => L-Cysteine. O-Acetyl-L-serine + Hydrogen sulfide <=> L-Cysteine + Acetate (R00897, EC 2.5.1.47). Catalysed by cysteine synthase: cysK (CMM_0653).

[Phosphate acetyltransferase-acetate kinase pathway, acetyl-CoA => acetate (module M00579, complete in this genome)]
1. Acetyl-CoA <=> Acetyl phosphate. Acetyl-CoA + Orthophosphate <=> CoA + Acetyl phosphate (R00230, EC 2.3.1.8). Catalysed by phosphate acetyltransferase: ptaA (CMM_0895).
2. Acetyl phosphate <=> Acetate. ATP + Acetate <=> ADP + Acetyl phosphate (R00315, EC 2.7.2.1). Catalysed by acetate kinase: ackA (CMM_0896).

[Reductive pentose phosphate cycle (Calvin cycle) (module M00165, partly present)]
1. CO2 + D-Ribulose 1,5-bisphosphate => 3-Phospho-D-glycerate. Reaction R00024. No gene is listed for this step.
2. 3-Phospho-D-glycerate <=> 3-Phospho-D-glyceroyl phosphate. Reaction R01512 (pgkA), as in step 7 of module M00001.
3. 3-Phospho-D-glyceroyl phosphate <=> D-Glyceraldehyde 3-phosphate. Reaction R01061 (gapA), as in step 6 of module M00001.
4. D-Glyceraldehyde 3-phosphate <=> Glycerone phosphate. Reaction R01015 (tpiB, tpiA), as in step 5 of module M00001.
5. D-Glyceraldehyde 3-phosphate + Glycerone phosphate <=> D-Fructose 1,6-bisphosphate. Reaction R01068 (fbaA), as in step 4 of module M00001.
6. D-Fructose 1,6-bisphosphate => D-Fructose 6-phosphate. D-Fructose 1,6-bisphosphate + H2O <=> D-Fructose 6-phosphate + Orthophosphate (R00762, EC 3.1.3.11). Catalysed by fructose-1,6-bisphosphatase II: glpX (CMM_2735).
7. D-Fructose 6-phosphate + D-Glyceraldehyde 3-phosphate <=> D-Erythrose 4-phosphate + D-Xylulose 5-phosphate. Reaction R01067 (tktA), as in step 8 of module M00004.
8. D-Erythrose 4-phosphate + Glycerone phosphate => Sedoheptulose 1,7-bisphosphate. Sedoheptulose 1,7-bisphosphate <=> Glycerone phosphate + D-Erythrose 4-phosphate (R01829, EC 4.1.2.13). Catalysed by fructose-bisphosphate aldolase, class II: fbaA.
9. From the product of step 7: D-Erythrose 4-phosphate + D-Fructose 6-phosphate <=> Sedoheptulose 7-phosphate + D-Glyceraldehyde 3-phosphate. Reaction R08575 (talA), as in step 7 of module M00004.
10. From the product of step 8: Sedoheptulose 1,7-bisphosphate => Sedoheptulose 7-phosphate. Reaction R01845. No gene is listed for this step.
11. Sedoheptulose 7-phosphate + D-Glyceraldehyde 3-phosphate <=> D-Ribose 5-phosphate + D-Xylulose 5-phosphate. Reaction R01641 (tktA), as in step 6 of module M00004.
12. D-Ribose 5-phosphate <=> D-Ribulose 5-phosphate. Reaction R01056 (rpiB, rpiA), as in step 5 of module M00004.
13. From the product of step 11: D-Xylulose 5-phosphate <=> D-Ribulose 5-phosphate. Reaction R01529 (rpeA), as in step 4 of module M00004.
14. D-Ribulose 5-phosphate => D-Ribulose 1,5-bisphosphate. Reaction R01523. No gene is listed for this step.

[Further reactions]
  Acetyl-CoA => Malonyl-CoA. ATP + Acetyl-CoA + HCO3- <=> ADP + Orthophosphate + Malonyl-CoA (R00742, EC 6.4.1.2). Catalysed by acetyl-CoA/propionyl-CoA/long-chain acyl-CoA carboxylase, biotin carboxylase, biotin carboxyl carrier protein: accA (CMM_0991).
  Propanoyl-CoA => (S)-Methylmalonyl-CoA. ATP + Propanoyl-CoA + HCO3- <=> ADP + Orthophosphate + (S)-Methylmalonyl-CoA (R01859, EC 6.4.1.3). Catalysed by acetyl-CoA/propionyl-CoA/long-chain acyl-CoA carboxylase, biotin carboxylase, biotin carboxyl carrier protein: accA; propionyl-CoA/long-chain acyl-CoA carboxylase carboxyl transferase subunit: accD (CMM_0999).
  Phosphoenolpyruvate => Oxaloacetate. Orthophosphate + Oxaloacetate <=> H2O + Phosphoenolpyruvate + CO2 (R00345, EC 4.1.1.31). Catalysed by phosphoenolpyruvate carboxylase: ppcA (CMM_0383).
  Pyruvate => Oxaloacetate. ATP + Pyruvate + HCO3- <=> ADP + Orthophosphate + Oxaloacetate (R00344, EC 6.4.1.1). Catalysed by pyruvate carboxylase: pycA (CMM_1880).
  Hydrogen peroxide => Oxygen. 2 Hydrogen peroxide <=> Oxygen + 2 H2O (R00009, EC 1.11.1.6). Catalysed by catalase: katA (CMM_0737).
  Glycine => L-Serine. 5,10-Methylenetetrahydrofolate + Glycine + H2O <=> Tetrahydrofolate + L-Serine (R00945, EC 2.1.2.1). Catalysed by glycine hydroxymethyltransferase: glyA (CMM_2522).
  Acetate => Acetyl-CoA. ATP + Acetate + CoA <=> AMP + Diphosphate + Acetyl-CoA (R00235, EC 6.2.1.1). Catalysed by acetyl-CoA synthetase: acsA1 (CMM_0922), acsA2 (CMM_1788), CMM_1932.
  10-Formyltetrahydrofolate => 5,10-Methenyltetrahydrofolate. 5,10-Methenyltetrahydrofolate + H2O <=> 10-Formyltetrahydrofolate + H+ (R01655, EC 3.5.4.9). Catalysed by methylenetetrahydrofolate dehydrogenase (NADP+) / methenyltetrahydrofolate cyclohydrolase: folD (CMM_2521).
  5,10-Methenyltetrahydrofolate => 5,10-Methylenetetrahydrofolate. 5,10-Methylenetetrahydrofolate + NADP+ <=> 5,10-Methenyltetrahydrofolate + NADPH (R01220, EC 1.5.1.5). Catalysed by methylenetetrahydrofolate dehydrogenase (NADP+) / methenyltetrahydrofolate cyclohydrolase: folD.
  Propanoyl-CoA => Propenoyl-CoA. Propanoyl-CoA + Oxygen <=> Propenoyl-CoA + Hydrogen peroxide (R12356, EC 1.3.3.6). Catalysed by acyl-CoA oxidase: CMM_0813.
  3-Oxopropanoate => Acetyl-CoA. 3-Oxopropanoate + CoA + NAD+ <=> Acetyl-CoA + CO2 + NADH + H+ (R00705, EC 1.2.1.18, 1.2.1.27). Catalysed by malonate-semialdehyde dehydrogenase (acetylating) / methylmalonate-semialdehyde dehydrogenase: CMM_0776.
  3-Oxopropanoate => Acetyl-CoA. 3-Oxopropanoate + CoA + NADP+ <=> Acetyl-CoA + CO2 + NADPH + H+ (R00706, EC 1.2.1.18). Catalysed by malonate-semialdehyde dehydrogenase (acetylating) / methylmalonate-semialdehyde dehydrogenase: CMM_0776.
  D-Ribose 5-phosphate <=> 5-Phospho-alpha-D-ribose 1-diphosphate. ATP + D-Ribose 5-phosphate <=> AMP + 5-Phospho-alpha-D-ribose 1-diphosphate (R01049, EC 2.7.6.1). Catalysed by ribose-phosphate pyrophosphokinase: prsA (CMM_2274).
  Pyruvate => Acetyl-CoA. Pyruvate + CoA + NAD+ <=> Acetyl-CoA + CO2 + NADH + H+ (R00209, EC 1.2.1.104). Catalysed by pyruvate dehydrogenase E1 component: aceE (CMM_1621); dihydrolipoyl dehydrogenase: lpdB; pyruvate dehydrogenase E2 component (dihydrolipoyllysine-residue acetyltransferase): aceF (CMM_1641).
  Butanoyl-CoA => Crotonoyl-CoA. Butanoyl-CoA + FAD <=> FADH2 + Crotonoyl-CoA (R01175, EC 1.3.3.6). Catalysed by acyl-CoA oxidase: CMM_0813.
  2-Oxoglutarate => Succinyl-CoA. 2-Oxoglutarate + CoA + NAD+ <=> Succinyl-CoA + CO2 + NADH + H+ (R08549, EC 1.2.1.105). Catalysed by dihydrolipoyl dehydrogenase: lpdB; multifunctional 2-oxoglutarate metabolism enzyme: sucA.
  alpha-D-Glucose 6-phosphate <=> beta-D-Fructose 6-phosphate (R02740, EC 5.3.1.9). Catalysed by glucose-6-phosphate isomerase: pgiA.
  L-Serine => Ammonia + Pyruvate. L-Serine <=> Pyruvate + Ammonia (R00220, EC 4.3.1.17, 4.3.1.19). Catalysed by L-serine dehydratase: sdaA (CMM_2405); threonine dehydratase: ilvA (CMM_2245).
  D-Gluconic acid => 6-Phospho-D-gluconate. ATP + D-Gluconic acid <=> ADP + 6-Phospho-D-gluconate (R01737, EC 2.7.1.12). Catalysed by gluconokinase: gntK (CMM_2907).

[Modules complete in this genome]
  Serine biosynthesis, glycerate-3P => serine (M00020)
  Cysteine biosynthesis, serine => cysteine (M00021)
  Formaldehyde assimilation, ribulose monophosphate pathway (M00345)
  Citrate cycle, first carbon oxidation, oxaloacetate => 2-oxoglutarate (M00010)
  Citrate cycle, second carbon oxidation, 2-oxoglutarate => oxaloacetate (M00011)
  Glycolysis, core module involving three-carbon compounds (M00002)
  Pentose phosphate pathway (Pentose phosphate cycle) (M00004)
  PRPP biosynthesis, ribose-5P => PRPP (M00005)
  Pentose phosphate pathway, oxidative phase, glucose-6P => ribulose-5P (M00006)
  Glycolysis (Embden-Meyerhof pathway), glucose => pyruvate (M00001)
  Pentose phosphate pathway, non-oxidative phase, fructose-6P => ribose-5P (M00007)
  Citrate cycle (TCA cycle, Krebs cycle) (M00009)
  Glycine cleavage system (M00621)
  Phosphate acetyltransferase-acetate kinase pathway, acetyl-CoA => acetate (M00579)
  Pyruvate oxidation, pyruvate => acetyl-CoA (M00307)
  Methylcitrate cycle (M00982)
